EMBL GEMs Acholeplasma axanthum ATCC 25176: Transport, Outer Membrane Porin
Organism: Acholeplasma axanthum ATCC 25176
17 reactions and 1 gene.
The model file names no subsystems; reactions are grouped by the subsystem or pathway that their identifiers have in BiGG, VMH, KEGG or MetaCyc, so a group may be only a fragment of its pathway.

1. Aminoimidazole riboside transport via diffusion extracellular to periplasm
   Aminoimidazole-riboside [extracellular space] <-> Aminoimidazole-riboside [periplasm]

2. GlcNAc-anhMurNAc transport via diffusion (extracellular to periplasm)
   N-Acetyl-D-glucosamine(anhydrous)N-Acetylmuramic acid [extracellular space] <-> N-Acetyl-D-glucosamine(anhydrous)N-Acetylmuramic acid [periplasm]

3. Cadmium (Cd+2) transport via diffusion (extracellular to periplasm)
   Cadmium [extracellular space] <-> Cadmium [periplasm]

4. Chloride (Cl-1) transport via diffusion (extracellular to periplasm)
   Chloride [extracellular space] <-> Chloride [periplasm]

5. D-arabinose transport via diffusion (extracellular to periplasm)
   D Arabinose [extracellular space] <-> D Arabinose [periplasm]
   Genes: WP_026390309.1

6. Iron (II) transport via diffusion (extracellular to periplasm)
   Fe2+ [extracellular space] <-> Fe2+ [periplasm]

7. Iron (III) transport via diffusion (extracellular to periplasm)
   Fe3+ [extracellular space] <-> Fe3+ [periplasm]

8. Glycerophoglycerol transport via diffusion (extracellular to periplasm)
   Glycerophosphoglycerol [extracellular space] <-> Glycerophosphoglycerol [periplasm]

9. H2O transport via diffusion (extracellular to periplasm)
   H2O [extracellular space] <-> H2O [periplasm]
   Genes: none (spontaneous)

10. Melibiose transport via diffusion (extracellular to periplasm)
   Melibiose [extracellular space] <-> Melibiose [periplasm]

11. Magnesium (Mg+2) transport via diffusion (extracellular to periplasm)
   Magnesium [extracellular space] <-> Magnesium [periplasm]

12. Ammonia transport via diffusion (extracellular to periplasm)
   Ammonium [extracellular space] <-> Ammonium [periplasm]
   Genes: none (spontaneous)

13. Nitrite transport via diffusion (extracellular to periplasm)
   Nitrite [extracellular space] <-> Nitrite [periplasm]

14. Putrescine transport via diffusion (extracellular to periplasm)
   Putrescine [extracellular space] <-> Putrescine [periplasm]

15. Raffinose transport transport via diffusion extracellular to periplasm
   Raffinose [extracellular space] <-> Raffinose [periplasm]
   Genes: WP_026390309.1

16. Ribose transport via diffusion (extracellular to periplasm)
   D-Ribose [extracellular space] <-> D-Ribose [periplasm]

17. L-serine transport via diffusion (extracellular to periplasm)
   L-Serine [extracellular space] <-> L-Serine [periplasm]